One subsystem of BiGGr 562_48252, a genome-scale metabolic model of Escherichia coli (genome 562.48252): 7 reactions and 10 genes.
The model file names no subsystems; reactions are grouped by the subsystem or pathway that their identifiers have in BiGG, VMH, KEGG or MetaCyc, so a group may be only a fragment of its pathway.

1. Isocitrate lyase, EC 4.1.3.1
   isocitrate(3-) -> glyoxylate + succinate(2-)  (cytosol)
   Genes: JPFDGIID_04368

2. malate synthase, EC 2.3.3.9
   acetyl-CoA(4-) + glyoxylate + H2O -> coenzyme A(4-) + hydron + (S)-malate(2-)  (cytosol)
   Genes: JPFDGIID_04369 or JPFDGIID_00754

3. malic enzyme (NAD), EC 1.1.1.38, 1.1.1.39
   (S)-malate(2-) + NAD(1-) -> CO2 + NADH(2-) + pyruvate  (cytosol)
   Genes: JPFDGIID_02452

4. malic enzyme (NADP), EC 1.1.1.40
   (S)-malate(2-) + NADP(3-) -> CO2 + NADPH(4-) + pyruvate  (cytosol)
   Genes: JPFDGIID_01323

5. inorganic triphosphatase, EC 3.6.1.25
   H2O + triphosphate(4-) -> hydron + phosphate + diphosphate(3-)  (cytosol)
   Genes: JPFDGIID_01282 or JPFDGIID_01062 or JPFDGIID_00671

6. phosphoenolpyruvate carboxykinase, EC 4.1.1.49
   ATP(4-) + oxaloacetate(2-) -> ADP(3-) + CO2 + phosphonatoenolpyruvate  (cytosol)
   Genes: JPFDGIID_00352

7. phosphoenolpyruvate carboxylase, EC 4.1.1.31
   CO2 + H2O + phosphonatoenolpyruvate -> hydron + oxaloacetate(2-) + phosphate  (cytosol)
   Genes: JPFDGIID_04436

Subsystem: Anaplerotic Reactions